One subsystem of 1759399.3 (emmamglass/Bacterial_Pathogens_GENRE_Database), a genome-scale metabolic model of Streptococcus sp. A12: 9 reactions and 9 genes.
The model file names no subsystems; reactions are grouped by the subsystem or pathway that their identifiers have in BiGG, VMH, KEGG or MetaCyc, so a group may be only a fragment of its pathway.
Gene identifiers with a prefix, such as stra:ATM98_06985, appear to be sequence matches in KEGG and can belong to other species.

1. 6-Methylthiopurine 5'-Monophosphate Ribonucleotide:Diphosphate Phospho-D-Ribosyltransferase, EC 2.4.2.8
   6-Methylmercaptopurine + PRPP ⇌ 6-Methylthioinosine-5'-monophosphate + PPi + H+  (cytosol)
   Genes: stra:ATM98_06985

2. 6-Thioinosine 5'-Monophosphate:Diphosphate Phospho-D-Ribosyltransferase, EC 2.4.2.8
   Mercaptopurine + PRPP ⇌ 6-Thioinosine 5'-monophosphate + PPi + H+  (cytosol)
   Genes: stra:ATM98_06985

3. 6-thioinosine 5'-monophosphate:NAD+ oxidoreductase, EC 1.1.1.205
   NAD + 6-Thioinosine 5'-monophosphate + H2O ⇌ 6-Thioxanthine 5'-monophosphate + NADH + H+  (cytosol)
   Genes: bfr:BF4075 or stra:ATM98_06870

4. 6-Thioxanthine 5'-Monophosphate:L-Glutamine Amido-Ligase (Amp-Forming), EC 6.3.5.2
   H2O + ATP + L-Glutamine + 6-Thioxanthine 5'-monophosphate ⇌ 6-Thioguanosine monophosphate + PPi + AMP + L-Glutamate + 3 H+  (cytosol)
   Genes: stra:ATM98_02500

5. 6-Thioguanosine Monophosphate:Diphosphate Phospho-D-Ribosyltransferase, EC 2.4.2.8
   Thioguanine + PRPP ⇌ 6-Thioguanosine monophosphate + PPi + H+  (cytosol)
   Genes: stra:ATM98_06985

6. 5'-deoxy-5-fluorocytidine aminohydrolase, EC 3.5.4.5
   5'-Deoxy-5-fluorocytidine + H2O + H+ ⇌ Doxifluridine + NH3  (cytosol)
   Genes: stra:ATM98_03555 or sagp:V193_04415

7. ATP:5-fluorodeoxyuridine 5'-phosphotransferase, EC 2.7.1.21
   Floxuridine + ATP ⇌ 5-Fluorodeoxyuridine monophosphate + ADP + H+  (cytosol)
   Genes: stra:ATM98_02555

8. 5-fluorouridine:phosphate alpha-D-ribosyltransferase, EC 2.4.2.3
   5-FU + Ribose 1-phosphate → 5-Fluorouridine + Phosphate  (cytosol)
   Genes: spoa:EQM13_03920

9. ATP:5-fluorouridine 5'-phosphotransferase, EC 2.7.1.48
   ATP + 5-Fluorouridine ⇌ 5-Fluorouridine monophosphate + ADP + H+  (cytosol)
   Genes: stra:ATM98_01525

Genes: bfr:BF4075, stra:ATM98_06870, stra:ATM98_06985, stra:ATM98_02500, stra:ATM98_03555, sagp:V193_04415, stra:ATM98_02555, spoa:EQM13_03920, stra:ATM98_01525

Subsystem: Drug metabolism - other enzymes